Nitrogen metabolism - Klebsiella michiganensis HKOPL1
KEGG pathway koy00910
Organism: Klebsiella michiganensis HKOPL1 (Prokaryotes > Bacteria > Enterobacteria > Klebsiella)
Projected from a reference pathway through KEGG orthologs, so not all of it need apply to this organism.
Class: Metabolism > Energy metabolism

The biological process of the nitrogen cycle is a complex interplay among different microorganisms catalyzing different reactions, where nitrogen is found in various oxidation states ranging from +5 in nitrate to -3 in ammonia. The core nitrogen cycle involves four reduction pathways and two oxidation pathways. Nitrogen fixation is the process of reducing atmospheric molecular nitrogen to ammonia, a biologically useful reduced form incorporated into amino acids and other vital compounds. The ability of fixing atmospheric nitrogen by the nitrogenase enzyme complex is present in restricted prokaryotes (diazotrophs). The other reduction pathways are assimilatory nitrate reduction and dissimilatory nitrate reduction both for conversion to ammonia, and denitrification. Denitrification is a respiration in which nitrate or nitrite is reduced as a terminal electron acceptor under low oxygen or anoxic conditions, producing gaseous nitrogen compounds (N2, NO and N2O) to the atmosphere. The two oxidation pathways are nitrification and anaerobic ammonium oxidation (anammox). Nitrification is the oxidation of ammonia (NH3) with oxygen into nitrite followed by the oxidation of nitrite into nitrate. The first step is performed by ammonia-oxidizing microorganisms (e.g., Nitrosomonas and Nitrosococcus) and the second step by nitrite-oxidizing microorganisms (e.g., Nitrobacter). Anammox is a biochemical process of oxidizing ammonium (NH4+) into dinitrogen gas (N2) using nitrite as an electron acceptor. It occurs in the anammoxosome, a membrane bound compartment inside the cytoplasm, of anammox bacteria (e.g., Planctomycetes).

Dissimilatory nitrate reduction, nitrate => ammonia (module M00530, complete in this genome):
Step 1: Nitrate => Nitrite. Nitrite + Acceptor + H2O <=> Nitrate + Reduced acceptor (R00798, EC 1.7.99.-). Catalysed by nitrate reductase / nitrite oxidoreductase, alpha subunit: narG (J415_14565), narZ (J415_17630); nitrate reductase / nitrite oxidoreductase, beta subunit: narH (J415_14570), narY (J415_17635); assimilatory nitrate reductase catalytic subunit: J415_14540; nitrate reductase gamma subunit: narI (J415_14580), J415_17645. Alternatively: Nitrate + Hydroquinone <=> Nitrite + Quinone + H2O (R09497, EC 1.7.5.1). Catalysed by nitrate reductase / nitrite oxidoreductase, alpha subunit: narG, narZ; nitrate reductase / nitrite oxidoreductase, beta subunit: narH, narY; nitrate reductase gamma subunit: narI, J415_17645.
Step 2: Nitrite => Ammonia. Ammonia + 3 NAD+ + 2 H2O <=> Nitrite + 3 NADH + 3 H+ (R00787, EC 1.7.1.15). Catalysed by nitrite reductase (NADH) large subunit: J415_05200; nitrite reductase (NADH) small subunit: nirD (J415_05195).

Further reactions:
Nitrogen => Ammonia. 16 ATP + Nitrogen + 8 Reduced ferredoxin + 8 H+ + 16 H2O <=> 16 Orthophosphate + 16 ADP + 8 Oxidized ferredoxin + 2 Ammonia + Hydrogen (R05185, EC 1.18.6.1). Catalysed by nitrogenase molybdenum-iron protein alpha chain: J415_12675; nitrogenase iron protein NifH: J415_12680; nitrogenase molybdenum-iron protein beta chain: J415_12670.
Carbamoyl phosphate => Carbamate. ATP + Carbamate <=> ADP + Carbamoyl phosphate (R01395, EC 2.7.2.2). Catalysed by carbamate kinase: J415_14370.
Ammonia => L-Glutamine. ATP + L-Glutamate + Ammonia <=> ADP + Orthophosphate + L-Glutamine (R00253, EC 6.3.1.2). Catalysed by glutamine synthetase: glnA (J415_02845).
L-Glutamate <=> Ammonia. L-Glutamate + NAD+ + H2O <=> 2-Oxoglutarate + Ammonia + NADH + H+ (R00243, EC 1.4.1.3). Catalysed by glutamate dehydrogenase (NAD(P)+): J415_18100.
L-Glutamate <=> Ammonia. L-Glutamate + NADP+ + H2O <=> 2-Oxoglutarate + Ammonia + NADPH + H+ (R00248, EC 1.4.1.13, 1.4.1.3, 1.4.1.4). Catalysed by glutamate dehydrogenase (NAD(P)+): J415_18100; glutamate dehydrogenase (NADP+): J415_19550; glutamate synthase (NADPH) large chain: gltB (J415_05900); glutamate synthase (NADPH) small chain: gltD (J415_05895).
L-Glutamine => L-Glutamate. 2 L-Glutamate + NADP+ <=> L-Glutamine + 2-Oxoglutarate + NADPH + H+ (R00114, EC 1.4.1.13). Catalysed by glutamate synthase (NADPH) large chain: gltB; glutamate synthase (NADPH) small chain: gltD.
CO2 => HCO3-. HCO3- + H+ <=> CO2 + H2O (R10092, EC 4.2.1.1). Catalysed by carbonic anhydrase: J415_15330, J415_26565; carbonic anhydrase: J415_05630.
Hydroxylamine => Ammonia. Ammonia + NAD+ + H2O <=> Hydroxylamine + NADH + H+ (R00143, EC 1.7.99.1). Catalysed by hydroxylamine reductase: J415_21805.
2-Nitropropane => Nitrite. Ethylnitronate + Oxygen + Reduced FMN <=> Acetaldehyde + Nitrite + FMN + H2O (R00025, EC 1.13.12.16). Catalysed by nitronate monooxygenase: J415_16460.

Other genes on the map:
J415_14560: nitrate/nitrite transporter NarK [K02575]
J415_17625: nitrate/nitrite transport protein NarU [K02575]
J415_14515: nitrate ABC transporter [K15576]
J415_14520: nitrate ABC transporter, inner membrane subunit [K15577]
J415_14525: nitrate ABC transporter [K15578; EC 7.3.2.4]

Modules complete in this genome:
Dissimilatory nitrate reduction, nitrate => ammonia (M00530)
Nitrogen fixation, nitrogen => ammonia (M00175)
